D-Arginine and D-ornithine metabolism in an organism or community that the file does not name
Subsystem of 1496.2357.PATRIC.KEGGprot.bhi (csbl/cdifficile_diet_interactions), a genome-scale metabolic model of an organism or community that the file does not name. It holds 4 reactions and 4 genes.
The model file names no subsystems; reactions are grouped by the subsystem or pathway that their identifiers have in BiGG, VMH, KEGG or MetaCyc, so a group may be only a fragment of its pathway.
Identifiers like cdf:CD630_04480 are KEGG genes, often of other species, which seem to stand in for this genome's matching genes.

1. Ornithine Racemase (rxn00472_c), EC 5.1.1.10, 5.1.1.12, 5.1.1.9
   Ornithine ⇌ D-Ornithine  (cytosol)
   Genes: cdf:CD630_04480

2. D-Ornithine 4,5-aminomutase (rxn01780_c), EC 5.4.3.5
   D-Ornithine ⇌ 2,4-Diaminopentanoate  (cytosol)
   Genes: cdf:CD630_04460 or cdf:CD630_04450

3. D-Threo-2,4-Diaminopentanoate:Nadp+ Oxidoreductase(Deaminating) (rxn02931_c), EC 1.4.1.12
   H2O + NADP + 2,4-Diaminopentanoate ⇌ 2-Amino-4-oxopentanoate + NADPH + NH3 + H+  (cytosol)
   Genes: cdf:CD630_04420

4. D-threo-2,4-diaminopentanoate:NAD+ oxidoreductase (deaminating) (rxn02930_c), EC 1.4.1.12
   H2O + NAD + 2,4-Diaminopentanoate ⇌ NADH + NH3 + H+ + 2-Amino-4-oxopentanoate  (cytosol)
   Genes: cdf:CD630_04420